# Mismatch repair - Riemerella anatipestifer RA-CH-1
KEGG pathway rag03430
Organism: Riemerella anatipestifer RA-CH-1 (Prokaryotes > Bacteria > Bacteroidota > Riemerella)
Genes are placed on KEGG's reference pathway by orthology. The organism may not use every step.
Class: Genetic Information Processing > Replication and repair

DNA mismatch repair (MMR) is a highly conserved biological pathway that plays a key role in maintaining genomic stability. MMR corrects DNA mismatches generated during DNA replication, thereby preventing mutations from becoming permanent in dividing cells. MMR also suppresses homologous recombination and was recently shown to play a role in DNA damage signaling. Defects in MMR are associated with genome-wide instability, predisposition to certain types of cancer including HNPCC, resistance to certain chemotherapeutic agents, and abnormalities in meiosis and sterility in mammalian systems. The Escherichia coli MMR pathway has been extensively studied and is well characterized. In E. coli, the mismatch-activated MutS-MutL-ATP complex licenses MutH to incise the nearest unmethylated GATC sequence. UvrD and an exonuclease generate a gap. This gap is filled by pol III and DNA ligase. The GATC sites are then methylated by Dam. Several human MMR proteins have been identified based on their homology to E. coli MMR proteins. These include human homologs of MutS and MutL. Although E. coli MutS and MutL proteins are homodimers, human MutS and MutL homologs are heterodimers. The role of hemimethylated dGATC sites as a signal for strand discrimination is not conserved from E. coli to human. Human MMR is presumed to be nick-directed in vivo, and is thought to discriminate daughter and template strands using a strand-specific nick.

## Genes
- B739_0655: Mismatch repair ATPase (MutS family) [K03555]
- B739_1352: hypothetical protein [K07456]
- B739_0811: DNA mismatch repair enzyme (predicted ATPase) [K03572]
- B739_1880: Superfamily I DNA and RNA helicase [K03657; EC 5.6.2.4]
- B739_1004: Single-stranded DNA-specific exonuclease [K07462; EC 3.1.-.-]
- B739_1757: Single-stranded DNA-binding protein [K03111]
- B739_1256: hypothetical protein [K02337; EC 2.7.7.7]
- B739_1696: hypothetical protein [K02338; EC 2.7.7.7]
- B739_1498: DNA polymerase III, gamma/tau subunits [K02343; EC 2.7.7.7]
- B739_1942: hypothetical protein [K02340; EC 2.7.7.7]
- B739_2039: hypothetical protein [K02341; EC 2.7.7.7]
- B739_0570: hypothetical protein [K02342; EC 2.7.7.7]
- B739_1426: hypothetical protein [K02342; EC 2.7.7.7]
- B739_1647: hypothetical protein [K02342; EC 2.7.7.7]
- B739_0264: NAD-dependent DNA ligase (contains BRCT domain type II) [K01972; EC 6.5.1.2]
- B739_0013: Site-specific DNA methylase [K06223; EC 2.1.1.72]
